Aminobenzoate degradation in Collinsella aerofaciens
Subsystem of 74426.49 (emmamglass/Bacterial_Pathogens_GENRE_Database), a genome-scale metabolic model of Collinsella aerofaciens. It holds 7 reactions and 8 genes.
The model file names no subsystems; reactions are grouped by the subsystem or pathway that their identifiers have in BiGG, VMH, KEGG or MetaCyc, so a group may be only a fragment of its pathway.
The model names genes by KEGG entries, such as vei:Veis_0353. These are probably homologs, not this organism's own genes.

1. Acylamide aminohydrolase, EC 3.5.1.4
   Benzamide + H2O => Benzoate + NH3  (cytosol)
   Genes: vei:Veis_0353 or lagg:B0E33_10030

2. rxn06609, EC 1.1.99.31
   (S)-4-Hydroxymandelate + A <=> 4-Hydroxybenzoylformate + AH2  (cytosol)
   Genes: bhm:D558_0941

3. (S)-2-Hydroxy-2-Phenylacetate:Acceptor 2-Oxidoreductase, EC 1.1.99.31
   (S)-Mandelate + FMN <=> Benzoylformate + FMNH2  (cytosol)
   Genes: bhm:D558_0941

4. Benzoyl phosphate phosphohydrolase, EC 3.6.1.7
   Benzoyl phosphate + H2O => Phosphate + H+ + Benzoate  (cytosol)
   Genes: pecq:AD017_30410 or caer:CSV91_01075

5. 4-Hydroxybenzoate Carboxy-Lyase (Phenol-Forming), EC 4.1.1.61
   4-Hydroxybenzoate + H+ => Phenol + CO2  (cytosol)
   Genes: cgo:Corgl_0124

6. 4-Nitrophenylphosphatase, EC 3.1.3.1, 3.1.3.2, 3.1.3.41
   4-Nitrophenyl phosphate + H2O <=> PNP + Phosphate  (cytosol)
   Genes: bpro:PMF13cell1_03122

7. vanillin:NAD oxidoreductase, EC 1.2.1.67
   Vanillin + H2O + NAD <=> Vanillate + NADH + 2 H+  (cytosol)
   Genes: phr:C6569_00880